Cardiolipin Biosynthesis CL(i-12:0/15:0/a-21:0/24:0) (SMP0232494)

Organism: Homo sapiens
Category: Metabolite Pathway / Metabolic

Summary
Cardiolipin (CL) is an important component of the inner mitochondrial membrane where it constitutes about 20% of the total lipid composition. It is essential for the optimal function of numerous enzymes that are involved in mitochondrial energy metabolism (Wikipedia). Cardiolipin biosynthesis occurs mainly in the mitochondria, but there also exists an alternative synthesis route for CDP-diacylglycerol that takes place in the endoplasmic reticulum. This second route may supplement this pathway. All membrane-localized enzymes are coloured dark green in the image. First, dihydroxyacetone phosphate (or glycerone phosphate) from glycolysis is used by the cytosolic enzyme glycerol-3-phosphate dehydrogenase [NAD(+)] to synthesize sn-glycerol 3-phosphate. Second, the mitochondrial outer membrane enzyme glycerol-3-phosphate acyltransferase esterifies an acyl-group to the sn-1 position of sn-glycerol 3-phosphate to form 1-acyl-sn-glycerol 3-phosphate (lysophosphatidic acid or LPA). Third, the enzyme 1-acyl-sn-glycerol-3-phosphate acyltransferase converts LPA into phosphatidic acid (PA or 1,2-diacyl-sn-glycerol 3-phosphate) by esterifying an acyl-group to the sn-2 position of the glycerol backbone. PA is then transferred to the inner mitochondrial membrane to continue cardiolipin synthesis. Fourth, magnesium-dependent phosphatidate cytidylyltransferase catalyzes the conversion of PA into CDP-diacylglycerol. Fifth, CDP-diacylglycerol--glycerol-3-phosphate 3-phosphatidyltransferase synthesizes phosphatidylglycerophosphate (PGP). Sixth, phosphatidylglycerophosphatase and protein-tyrosine phosphatase dephosphorylates PGP to form phosphatidylglycerol (PG). Last, cardiolipin synthase catalyzes the synthesis of cardiolipin by transferring a phosphatidyl group from a second CDP-diacylglycerol to PG. It requires a divalent metal cation cofactor.

Proteins
Glycerol-3-phosphate dehydrogenase [NAD(+)], cytoplasmic (GPD1, P21695); 1-Acyl-sn-glycerol-3-phosphate acyltransferase epsilon (AGPAT5, Q9NUQ2); Phosphatidate cytidylyltransferase 2 (CDS2, O95674); CDP-diacylglycerol--glycerol-3-phosphate 3-phosphatidyltransferase, mitochondrial (PGS1, Q32NB8); Phosphatidylglycerophosphatase and protein-tyrosine phosphatase 1 (PTPMT1, Q8WUK0); Cardiolipin synthase (CRLS1, Q9UJA2); Glycerol-3-phosphate acyltransferase

Genes in the diagram
GPAM

Metabolites
Coenzyme A; Cytidine monophosphate; Cytidine triphosphate; Dihydroxyacetone phosphate; Glycerol 3-phosphate; Hydrogen Ion; Isododecanoyl-CoA; LysoPA(i-12:0/0:0); NAD; NADH; Pentadecanoyl-CoA; PG(16:0/16:0); Phosphate; Pyrophosphate; Water

Reactions among these elements
1. Dihydroxyacetone phosphate + NADH => Glycerol 3-phosphate + NAD; catalysed by Glycerol-3-phosphate dehydrogenase [NAD(+)], cytoplasmic (GPD1)
2. Isododecanoyl-CoA + Glycerol 3-phosphate => Coenzyme A + LysoPA(i-12:0/0:0); catalysed by Glycerol-3-phosphate acyltransferase (GPAM)

References
PMID 16678169, PMID 21173190, PMID 22409430, PMID 16460752, PMID 24549054, PMID 7772607, PMID 14702039, PMID 17974005